One subsystem of AGORA2 Salmonella enterica subsp enterica serovar Enteritidis str 543463 42 20, a genome-scale metabolic model of Salmonella enterica subsp enterica serovar Enteritidis str 543463 42 20, version 2.01: 33 reactions and 32 genes.

reaction | equation | compartment | EC | gene rule | PMID
5-deoxyadenosine nuclosidase | 5-Deoxyadenosine + Water -> 5-deoxyribose + Adenine | cytosol | - | - | -
acetylornithine transaminase | N(2)-acetyl-L-ornithine + 2-Oxoglutarate <-> 2-acetamido-5-oxopentanoate + L-glutamate | cytosol | 2.6.1.11 | 984233.3.1977_7.peg | -
glutamate 5-kinase | ATP + L-glutamate -> ADP + L-Glutamate 5-phosphate | cytosol | 2.7.2.11 | 984233.3.2461.peg | -
Glutamate-5-semialdehyde dehydrogenase, reversible | L-Glutamate 5-phosphate + proton + Nicotinamide adenine dinucleotide phosphate - reduced <-> L-Glutamate 5-semialdehyde + Nicotinamide adenine dinucleotide phosphate + hydrogenphosphate | cytosol | 1.2.1.41 | 984233.3.2462.peg | -
ornithine transacetylase | N(2)-acetyl-L-ornithine + L-glutamate <-> N-acetyl-L-glutamate(2-) + Ornithine | cytosol | 2.3.1.35 | 984233.3.1978.peg | -
acetylglutamate kinase | N-acetyl-L-glutamate(2-) + ATP -> N-acetyl-L-gamma-glutamyl phosphate(3-) + ADP | cytosol | 2.7.2.8 | SEEE4220_RS34575 | -
Adenosylmethionine Decarboxylase | S-Adenosyl-L-methionine + proton -> S-Adenosylmethioninamine + Carbon dioxide | cytosol | 4.1.1.50 | SEEE4220_RS46290 | -
allophanate hydrolase | Allophanate + Water + 3 proton -> 2 Carbon dioxide + 2 Ammonium | cytosol | 3.5.1.54 | SEEE4220_RS38895 and SEEE4220_RS38900 | -
amidase | 4-Guanidinobutanamide + Water -> 4-Guanidinobutanoate + Ammonium | cytosol | 3.5.1.4 | SEEE4220_RS26585 or SEEE4220_RS36715 | -
amidase | Water + 2-Phenylacetamide -> Ammonium + phenylacetate | cytosol | 3.5.1.4 | SEEE4220_RS36715 or SEEE4220_RS26585 | -
amidase | Acetamide + Water -> Acetate + Ammonium | cytosol | 3.5.1.4 | SEEE4220_RS36715 or SEEE4220_RS26585 | -
amidase | Acrylamide + Water -> acrylate + Ammonium | cytosol | 3.5.1.4 | SEEE4220_RS26585 or SEEE4220_RS36715 | -
Arginine deiminase | L-arginine + Water -> L-citrulline + Ammonium | cytosol | 3.5.3.6 | SEEE4220_RS30680 | -
arginine decarboxylase | L-arginine + proton -> agmatinium(2+) + Carbon dioxide | cytosol | 4.1.1.19 | SEEE4220_RS41870 or SEEE4220_RS28205 | -
agmatinase | agmatinium(2+) + Water -> Putrescine + Urea | cytosol | 3.5.3.11 | SEEE4220_RS28250 | -
Putrescine Transaminase | 2-Oxoglutarate + Putrescine -> 4-Aminobutanal + L-glutamate | cytosol | 2.6.1.29 | SEEE4220_RS26050 | -
Arginine succinyltransferase | L-arginine + Succinyl-CoA -> Coenzyme A + proton + N2-Succinyl-L-arginine | cytosol | 2.3.1.109 | SEEE4220_RS36035 | -
Succinylarginine dihydrolase | 2 Water + 2 proton + N2-Succinyl-L-arginine -> Carbon dioxide + 2 Ammonium + N2-Succinyl-L-ornithine | cytosol | 2.6.1.69 | SEEE4220_RS36045 | -
Succinylornithine transaminase | 2-Oxoglutarate + N2-Succinyl-L-ornithine -> L-glutamate + N2-Succinyl-L-glutamate 5-semialdehyde | cytosol | 2.6.1.81 | SEEE4220_RS36030 | -
Succinylglutamic semialdehyde dehydrogenase | Water + Nicotinamide adenine dinucleotide + N2-Succinyl-L-glutamate 5-semialdehyde -> 2 proton + Nicotinamide adenine dinucleotide - reduced + N2-Succinyl-L-glutamate | cytosol | 1.2.1.71 | SEEE4220_RS36040 | -
Succinylglutamate desuccinylase | Water + N2-Succinyl-L-glutamate -> L-glutamate + Succinate | cytosol | 3.5.1.96 | SEEE4220_RS36050 | -
Carbamate kinase | ATP + Carbon dioxide + Ammonium <-> ADP + Carbamoyl phosphate + 2 proton | cytosol | 2.7.2.2 | SEEE4220_RS47175 or SEEE4220_RS30685 | -
L-Erythro-4-Hydroxyglutamate:2-Oxoglutarate Aminotransferase | 2-Oxoglutarate + erythro-4-hydroxy-L-glutamate(1-) -> 4-hydroxy-2-oxoglutarate(2-) + L-glutamate | cytosol | 2.6.1.1 | SEEE4220_RS34660 or SEEE4220_RS28670 | -
2-dehydro-3-deoxy-phosphogluconate aldolase | 4-hydroxy-2-oxoglutarate(2-) <-> glyoxylate + Pyruvate | cytosol | 4.1.2.14 | (SEEE4220_RS40740 or SEEE4220_RS30775 or SEEE4220_RS34930) and SEEE4220_RS40740 | -
methylthioadenosine nucleosidase | 5-Methylthioadenosine + Water -> 5-Methylthio-D-ribose + Adenine | cytosol | 3.2.2.16 | SEEE4220_RS46500 and SEEE4220_RS46500 | -
L-ProlineNADP+ 5-oxidoreductase | Nicotinamide adenine dinucleotide phosphate + L-proline <-> 1-Pyrroline-5-carboxylate + 2 proton + Nicotinamide adenine dinucleotide phosphate - reduced | cytosol | 1.5.1.2 | SEEE4220_RS37090 | -
L-ProlineNAD+ 5-Oxidoreductase | Nicotinamide adenine dinucleotide + L-proline -> 1-Pyrroline-5-carboxylate + 2 proton + Nicotinamide adenine dinucleotide - reduced | cytosol | 1.5.1.2, 1.5.99.8 | SEEE4220_RS37090 | -
Proline Dehydrogenase | Flavin adenine dinucleotide oxidized + L-proline -> 1-Pyrroline-5-carboxylate + Flavin adenine dinucleotide reduced + proton | cytosol | 1.5.-.-, 1.5.99.8 | SEEE4220_RS35250 | -
Proline dehydrogenase (trans-4-Hydroxy-L-proline) | trans-4-hydroxy-L-proline + Flavin adenine dinucleotide oxidized <-> L-1-Pyrroline-3-hydroxy-5-carboxylate + Flavin adenine dinucleotide reduced + proton | cytosol | 1.5.99.8 | SEEE4220_RS35250 | -
Glutathionylspermidine amidase | Glutathionylspermidine + Water -> Reduced glutathione + Spermidine | cytosol | 3.5.1.78 | SEEE4220_RS27950 | -
Glutathionylspermidine synthetase | ATP + Reduced glutathione + Spermidine -> ADP + Glutathionylspermidine + proton + hydrogenphosphate | cytosol | 6.3.1.8 | SEEE4220_RS27950 | -
Spermidine acetyltransferase | Acetyl-CoA + Spermidine -> N(1)-acetylspermidinium(2+) + Coenzyme A + proton | cytosol | 2.3.1.57 | SEEE4220_RS32195 | -
Spermidine acetyltransferase (N8) | Acetyl-CoA + Spermidine -> Coenzyme A + proton + N(8)-acetylspermidinium(2+) | cytosol | 2.3.1.57, 2.6.1.29 | SEEE4220_RS32195 | -

Subsystem: Arginine and proline metabolism